One subsystem of AGORA2 Bacillus atrophaeus str Dugway, a genome-scale metabolic model of Bacillus atrophaeus str Dugway, version 2.01: 15 reactions and 21 genes.

1. 5aizc decarboxylase, EC 4.1.1.21
   5-amino-1-(5-phospho-D-ribosyl)imidazole-4-carboxylate + proton -> 5-amino-1-(5-phospho-D-ribosyl)imidazole + Carbon dioxide  (cytosol)
   Genes: (BATR_RS04705 and BATR_RS04710) or BATR_RS04705 or BATR_RS04710

2. 5-Hydroxyisourate amidohydrolase
   5-Hydroxyisourate + Water <-> 5-Hydroxy-2-oxo-4-ureido-2,5-dihydro-1H-imidazole-5-carboxylate + proton  (cytosol)
   Genes: BATR_RS09675 or WP_003329021.1

3. allantoinase, EC 3.5.2.5
   Allantoin + Water -> allantoate + proton  (cytosol)
   Genes: WP_013390647.1 or BATR_RS03560

4. Allantoate amidinohydrolase, EC 3.5.3.4
   allantoate + Water <-> (-)-Ureidoglycolate + Urea  (cytosol)
   Genes: WP_003326242.1

5. 5-Nucleotidase (IMP), EC 3.1.3.5, 3.1.3.99
   Water + IMP -> Inosine + hydrogenphosphate  (cytosol)
   Genes: BATR_RS11645

6. Purine-Nucleoside Phosphorylase (Inosine), EC 2.4.2.1, 2.4.2.15
   Inosine + hydrogenphosphate <-> Hypoxanthine + alpha-D-Ribose 1-phosphate  (cytosol)
   Genes: (BATR_RS05805 or BATR_RS17030 or BATR_RS05165) or (WP_003325759.1 or WP_003325570.1) or WP_003325260.1

7. Purine-Nucleoside Phosphorylase (Deoxyinosine), EC 2.4.2.1, 2.4.2.4
   Deoxyinosine + hydrogenphosphate <-> 2-Deoxy-D-ribose 1-phosphate + Hypoxanthine  (cytosol)
   Genes: (BATR_RS05165 or BATR_RS17030 or BATR_RS05805) or (WP_003325570.1 or WP_003325759.1)

8. Purine-Nucleoside Phosphorylase (Deoxyadenosine), EC 2.4.2.1
   2-deoxyadenosine + hydrogenphosphate <-> 2-Deoxy-D-ribose 1-phosphate + Adenine  (cytosol)
   Genes: (BATR_RS05805 or BATR_RS17030 or BATR_RS05165) or (WP_003325759.1 or WP_003325570.1)

9. Purine-Nucleoside Phosphorylase (Deoxyguanosine), EC 2.4.2.1, 2.4.2.4
   Deoxyguanosine + hydrogenphosphate <-> 2-Deoxy-D-ribose 1-phosphate + Guanine  (cytosol)
   Genes: (BATR_RS05165 or BATR_RS05805 or BATR_RS17030) or (WP_003325570.1 or WP_003325759.1)

10. Guanine Deaminase, EC 3.5.4.3
   Guanine + Water + proton -> Ammonium + Xanthine  (cytosol)
   Genes: BATR_RS08485

11. xanthine phosphoribosyltransferase, EC 2.4.2.22, 2.4.2.8
   5-Phospho-alpha-D-ribose 1-diphosphate + Xanthine -> Diphosphate + Xanthosine 5-phosphate  (cytosol)
   Genes: BATR_RS00390 or (BATR_RS17365 or WP_003325677.1)

12. Xanthine:NAD+ Oxidoreductase, EC 1.17.1.4
   Water + Nicotinamide adenine dinucleotide + Xanthine -> proton + Nicotinamide adenine dinucleotide - reduced + Urate  (cytosol)
   Genes: BATR_RS03640 and unknown genes

13. Urate-3-ribonucleoside:orthophosphate D-ribosyltransferase
   hydrogenphosphate + Urate-3-ribonucleoside <-> alpha-D-Ribose 1-phosphate + Urate  (cytosol)
   Genes: BATR_RS02760 or WP_003326239.1

14. Purine nucleoside:orthophosphate ribosyltransferase
   Nebularine + hydrogenphosphate <-> Purine + alpha-D-Ribose 1-phosphate  (cytosol)
   Genes: WP_003325570.1 or WP_003325759.1

15. Purine-Nucleoside Phosphorylase (Guanosine), EC 2.4.2.1, 2.4.2.15
   Guanosine + hydrogenphosphate <-> Guanine + alpha-D-Ribose 1-phosphate  (cytosol)
   Genes: (BATR_RS05805 or BATR_RS17030 or BATR_RS05165) or (WP_003325570.1 or WP_003325759.1) or WP_003325260.1

Subsystem: Purine catabolism